Glycine, serine and threonine metabolism in an organism or community that the file does not name
Subsystem of gapfilled_cpd00017_c0 (C-CoMP-STC/GEM-mit1002), a genome-scale metabolic model of an organism or community that the file does not name. It holds 25 reactions and 33 genes.
The model file names no subsystems; reactions are grouped by the subsystem or pathway that their identifiers have in BiGG, VMH, KEGG or MetaCyc, so a group may be only a fragment of its pathway.

1. ATP:L-aspartate 4-phosphotransferase (rxn00337_c0), EC 2.7.2.4
   ATP + L-Aspartate <-> ADP + 4-Phospho-L-aspartate  (cytosol)
   Genes: 756 or 2982

2. L-Aspartate-4-semialdehyde:NADP+ oxidoreductase (phosphorylating) (rxn01643_c0), EC 1.2.1.11
   NADPH + H+ + 4-Phospho-L-aspartate -> NADP + Phosphate + L-Aspartate4-semialdehyde  (cytosol)
   Genes: 2446 or 1308

3. L-Homoserine:NAD+ oxidoreductase (rxn01301_c0), EC 1.1.1.3
   NAD + L-Homoserine <-> NADH + H+ + L-Aspartate4-semialdehyde  (cytosol)
   Genes: 2982

4. L-Homoserine:NADP+ oxidoreductase (rxn01302_c0), EC 1.1.1.3
   NADP + L-Homoserine <-> NADPH + H+ + L-Aspartate4-semialdehyde  (cytosol)
   Genes: 2982

5. Aminoacetone:oxygen oxidoreductase(deaminating)(flavin-containing) (rxn01833_c0), EC 1.4.3.21, 1.4.3.4
   H2O + O2 + Aminoacetone -> NH3 + H2O2 + 2-Oxopropanal  (cytosol)
   Genes: 2596

6. ATP:L-homoserine O-phosphotransferase (rxn01300_c0), EC 2.7.1.39
   ATP + L-Homoserine -> ADP + H+ + O-Phospho-L-homoserine  (cytosol)
   Genes: 2981

7. O-phospho-L-homoserine phosphate-lyase (adding water;L-threonine-forming) (rxn01069_c0), EC 4.2.3.1, 4.2.99.2
   H2O + O-Phospho-L-homoserine -> Phosphate + L-Threonine  (cytosol)
   Genes: 2980

8. L-threonine ammonia-lyase (2-oxobutanoate-forming) (rxn00737_c0), EC 4.3.1.19
   L-Threonine -> NH3 + 2-Oxobutyrate  (cytosol)
   Genes: 3919

9. L-Threonine:NAD+ oxidoreductase (rxn01068_c0), EC 1.1.1.103
   NAD + L-Threonine <-> NADH + H+ + L-2-Amino-acetoacetate  (cytosol)
   Genes: 60

10. O-phospho-L-serine phosphohydrolase (rxn00420_c0), EC 3.1.3.3
   H2O + phosphoserine -> Phosphate + L-Serine  (cytosol)
   Genes: 2618

11. L-serine ammonia-lyase (rxn00165_c0), EC 4.2.1.13, 4.3.1.17, 4.3.1.19
   L-Serine -> NH3 + Pyruvate  (cytosol)
   Genes: (1927 and 1927) or 3333 or 3919

12. L-Serine:pyruvate aminotransferase (rxn00422_c0), EC 2.6.1.51
   Pyruvate + L-Serine <-> L-Alanine + Hydroxypyruvate  (cytosol)
   Genes: 1940 or 1527

13. 5,10-Methylenetetrahydrofolate:glycine hydroxymethyltransferase (rxn00692_c0), EC 2.1.2.1
   H2O + Glycine + 5-10-Methylenetetrahydrofolate <-> L-Serine + Tetrahydrofolate  (cytosol)
   Genes: 536 or 2612

14. L-serine hydro-lyase [adding 1-C-(indol-3-yl)glycerol 3-phosphate; L-tryptophan and glyceraldehyde-3-phosphate-forming] (rxn01964_c0), EC 4.2.1.20
   L-Serine + Indoleglycerol phosphate -> H2O + L-Tryptophan + Glyceraldehyde3-phosphate  (cytosol)
   Genes: 1373 and 1372

15. L-serine hydro-lyase (adding homocysteine; L-cystathionine-forming) (rxn15167_c0), EC 4.2.1.22
   L-Serine + Homocysteine <-> H2O + (2R)-2-azaniumyl-4-{[(2R)-2-azaniumyl-2-carboxylatoethyl]sulfanyl}butanoate  (cytosol)

16. S-aminomethyldihydrolipoylprotein:(6S)-tetrahydrofolate aminomethyltransferase (ammonia-forming) (rxn06600_c0), EC 2.1.2.10
   Tetrahydrofolate + S-Aminomethyldihydrolipoylprotein -> NH3 + 5-10-Methylenetetrahydrofolate + Dihydrolipolprotein  (cytosol)
   Genes: 2871 and 2872

17. glycine:lipoylprotein oxidoreductase (decarboxylating and acceptor-aminomethylating) (rxn06377_c0), EC 1.4.4.2
   Glycine + H+ + Lipoylprotein -> CO2 + S-Aminomethyldihydrolipoylprotein  (cytosol)
   Genes: 2870

18. 3-Phospho-D-glycerate:NAD+ 2-oxidoreductase (rxn01101_c0), EC 1.1.1.95
   NAD + 3-Phosphoglycerate <-> NADH + H+ + 3-Phosphonooxypyruvate  (cytosol)
   Genes: 2890 or 3933 or 3054

19. 3-Phosphoserine:2-oxoglutarate aminotransferase (rxn02914_c0), EC 2.6.1.52
   2-Oxoglutarate + phosphoserine <-> L-Glutamate + 3-Phosphonooxypyruvate  (cytosol)
   Genes: 2107

20. Glycine:2-oxoglutarate aminotransferase (rxn00275_c0), EC 2.6.1.4, 2.6.1.44
   2-Oxoglutarate + Glycine <-> L-Glutamate + Glyoxalate  (cytosol)

21. choline dehydrogenase (rxn10770_c0), EC 1.1.1.1
   NAD + Choline <-> NADH + H+ + Betaine aldehyde  (cytosol)
   Genes: 2808 or 616 or 1394 or 3149 or 358 or 1446

22. p-cumic alcohol:NAD+ oxidoreductase (rxn01867_c0), EC 1.2.1.8
   H2O + NAD + Betaine aldehyde -> NADH + 2 H+ + BET  (cytosol)
   Genes: 2807

23. p-Cumic alcohol:NADP+ oxidoreductase (rxn01868_c0), EC 1.2.1.8
   H2O + NADP + Betaine aldehyde -> NADPH + 2 H+ + BET  (cytosol)
   Genes: 2807

24. Acetyl-CoA:glycine C-acetyltransferase (rxn00274_c0), EC 2.3.1.29
   Acetyl-CoA + Glycine -> CoA + L-2-Amino-acetoacetate  (cytosol)
   Genes: 59

25. glycine:oxygen oxidoreductase (deaminating) (rxn00269_c0), EC 1.4.3.19, 1.4.3.2, 1.4.3.3
   H2O + O2 + Glycine -> NH3 + H2O2 + Glyoxalate  (cytosol)